# Metabolic pathways - Hydrogenimonas thermophila (part 1 of 5)
KEGG pathway htm01100
Organism: Hydrogenimonas thermophila (Prokaryotes > Bacteria > Campylobacterota > Hydrogenimonas)
Genes are placed on KEGG's reference pathway by orthology. The organism may not use every step.
Class: Pathway map

[Fatty acid biosynthesis, elongation (module M00083, complete in this genome)]
Step 1: Acetyl-[acyl-carrier protein] + Malonyl-[acyl-carrier protein] <=> Acetoacetyl-[acp]. Acetyl-[acyl-carrier protein] + Malonyl-[acyl-carrier protein] <=> Acetoacetyl-[acp] + CO2 + Acyl-carrier protein (R04355, EC 2.3.1.179, 2.3.1.41). Catalysed by 3-oxoacyl-[acyl-carrier-protein] synthase I: RZR91_10920, RZR91_10930; 3-oxoacyl-[acyl-carrier-protein] synthase II: RZR91_01680, RZR91_10980.
Step 2: Acetoacetyl-[acp] <=> (3R)-3-Hydroxybutanoyl-[acyl-carrier protein]. (3R)-3-Hydroxybutanoyl-[acyl-carrier protein] + NADP+ <=> Acetoacetyl-[acp] + NADPH + H+ (R04533, EC 1.1.1.100). Catalysed by 3-oxoacyl-[acyl-carrier protein] reductase: fabG (RZR91_01670), RZR91_10970.
Step 3: (3R)-3-Hydroxybutanoyl-[acyl-carrier protein] <=> But-2-enoyl-[acyl-carrier protein]. (3R)-3-Hydroxybutanoyl-[acyl-carrier protein] <=> But-2-enoyl-[acyl-carrier protein] + H2O (R04428, EC 4.2.1.59). Catalysed by 3-hydroxyacyl-[acyl-carrier-protein] dehydratase: fabZ (RZR91_02890), RZR91_10950.
Step 4: But-2-enoyl-[acyl-carrier protein] <=> Butyryl-[acp]. Butyryl-[acp] + NAD+ <=> But-2-enoyl-[acyl-carrier protein] + NADH + H+ (R04429, EC 1.3.1.9). Catalysed by enoyl-[acyl-carrier protein] reductase I: fabI (RZR91_11175). Alternatively: Butyryl-[acp] + NADP+ <=> But-2-enoyl-[acyl-carrier protein] + NADPH + H+ (R04430, EC 1.3.1.10). Catalysed by enoyl-[acyl-carrier protein] reductase I: fabI.
Step 5: Butyryl-[acp] + Malonyl-[acyl-carrier protein] <=> 3-Oxohexanoyl-[acp]. Butyryl-[acp] + Malonyl-[acyl-carrier protein] <=> 3-Oxohexanoyl-[acp] + CO2 + Acyl-carrier protein (R04952, EC 2.3.1.179, 2.3.1.41). Catalysed by 3-oxoacyl-[acyl-carrier-protein] synthase I: RZR91_10920, RZR91_10930; 3-oxoacyl-[acyl-carrier-protein] synthase II: RZR91_01680, RZR91_10980.
Step 6: 3-Oxohexanoyl-[acp] <=> (3R)-3-Hydroxyhexanoyl-[acyl-carrier protein]. (3R)-3-Hydroxyhexanoyl-[acyl-carrier protein] + NADP+ <=> 3-Oxohexanoyl-[acp] + NADPH + H+ (R04953, EC 1.1.1.100). Catalysed by 3-oxoacyl-[acyl-carrier protein] reductase: fabG, RZR91_10970.
Step 7: (3R)-3-Hydroxyhexanoyl-[acyl-carrier protein] <=> trans-Hex-2-enoyl-[acp]. (3R)-3-Hydroxyhexanoyl-[acyl-carrier protein] <=> trans-Hex-2-enoyl-[acp] + H2O (R04954, EC 4.2.1.59). Catalysed by 3-hydroxyacyl-[acyl-carrier-protein] dehydratase: fabZ, RZR91_10950.
Step 8: trans-Hex-2-enoyl-[acp] <=> Hexanoyl-[acp]. Hexanoyl-[acp] + NAD+ <=> trans-Hex-2-enoyl-[acp] + NADH + H+ (R04955, EC 1.3.1.9). Catalysed by enoyl-[acyl-carrier protein] reductase I: fabI. Alternatively: Hexanoyl-[acp] + NADP+ <=> trans-Hex-2-enoyl-[acp] + NADPH + H+ (R04956, EC 1.3.1.10). Catalysed by enoyl-[acyl-carrier protein] reductase I: fabI.
Step 9: Hexanoyl-[acp] + Malonyl-[acyl-carrier protein] <=> 3-Oxooctanoyl-[acp]. Hexanoyl-[acp] + Malonyl-[acyl-carrier protein] <=> 3-Oxooctanoyl-[acp] + CO2 + Acyl-carrier protein (R04957, EC 2.3.1.179, 2.3.1.41). Catalysed by 3-oxoacyl-[acyl-carrier-protein] synthase I: RZR91_10920, RZR91_10930; 3-oxoacyl-[acyl-carrier-protein] synthase II: RZR91_01680, RZR91_10980.
Step 10: 3-Oxooctanoyl-[acp] <=> (3R)-3-Hydroxyoctanoyl-[acyl-carrier protein]. (3R)-3-Hydroxyoctanoyl-[acyl-carrier protein] + NADP+ <=> 3-Oxooctanoyl-[acp] + NADPH + H+ (R04536, EC 1.1.1.100). Catalysed by 3-oxoacyl-[acyl-carrier protein] reductase: fabG, RZR91_10970.
Step 11: (3R)-3-Hydroxyoctanoyl-[acyl-carrier protein] <=> trans-Oct-2-enoyl-[acp]. (3R)-3-Hydroxyoctanoyl-[acyl-carrier protein] <=> trans-Oct-2-enoyl-[acp] + H2O (R04537, EC 4.2.1.59). Catalysed by 3-hydroxyacyl-[acyl-carrier-protein] dehydratase: fabZ, RZR91_10950.
Step 12: trans-Oct-2-enoyl-[acp] <=> Octanoyl-[acp]. Octanoyl-[acp] + NAD+ <=> trans-Oct-2-enoyl-[acp] + NADH + H+ (R04958, EC 1.3.1.9). Catalysed by enoyl-[acyl-carrier protein] reductase I: fabI. Alternatively: Octanoyl-[acp] + NADP+ <=> trans-Oct-2-enoyl-[acp] + NADPH + H+ (R04959, EC 1.3.1.10). Catalysed by enoyl-[acyl-carrier protein] reductase I: fabI.
Step 13: Octanoyl-[acp] + Malonyl-[acyl-carrier protein] <=> 3-Oxodecanoyl-[acp]. Octanoyl-[acp] + Malonyl-[acyl-carrier protein] <=> 3-Oxodecanoyl-[acp] + CO2 + Acyl-carrier protein (R04960, EC 2.3.1.179, 2.3.1.41). Catalysed by 3-oxoacyl-[acyl-carrier-protein] synthase I: RZR91_10920, RZR91_10930; 3-oxoacyl-[acyl-carrier-protein] synthase II: RZR91_01680, RZR91_10980.
Step 14: 3-Oxodecanoyl-[acp] <=> (3R)-3-Hydroxydecanoyl-[acyl-carrier protein]. (3R)-3-Hydroxydecanoyl-[acyl-carrier protein] + NADP+ <=> 3-Oxodecanoyl-[acp] + NADPH (R04534, EC 1.1.1.100). Catalysed by 3-oxoacyl-[acyl-carrier protein] reductase: fabG, RZR91_10970.
Step 15: (3R)-3-Hydroxydecanoyl-[acyl-carrier protein] <=> trans-Dec-2-enoyl-[acp]. (3R)-3-Hydroxydecanoyl-[acyl-carrier protein] <=> trans-Dec-2-enoyl-[acp] + H2O (R04535, EC 4.2.1.59). Catalysed by 3-hydroxyacyl-[acyl-carrier-protein] dehydratase: fabZ, RZR91_10950.
Step 16: trans-Dec-2-enoyl-[acp] <=> Decanoyl-[acp]. Decanoyl-[acp] + NAD+ <=> trans-Dec-2-enoyl-[acp] + NADH + H+ (R04961, EC 1.3.1.9). Catalysed by enoyl-[acyl-carrier protein] reductase I: fabI. Alternatively: Decanoyl-[acp] + NADP+ <=> trans-Dec-2-enoyl-[acp] + NADPH + H+ (R04962, EC 1.3.1.10). Catalysed by enoyl-[acyl-carrier protein] reductase I: fabI.
Step 17: Decanoyl-[acp] + Malonyl-[acyl-carrier protein] <=> 3-Oxododecanoyl-[acp]. Decanoyl-[acp] + Malonyl-[acyl-carrier protein] <=> 3-Oxododecanoyl-[acp] + CO2 + Acyl-carrier protein (R04963, EC 2.3.1.179, 2.3.1.41). Catalysed by 3-oxoacyl-[acyl-carrier-protein] synthase I: RZR91_10920, RZR91_10930; 3-oxoacyl-[acyl-carrier-protein] synthase II: RZR91_01680, RZR91_10980.
Step 18: 3-Oxododecanoyl-[acp] <=> (3R)-3-Hydroxydodecanoyl-[acyl-carrier protein]. (3R)-3-Hydroxydodecanoyl-[acyl-carrier protein] + NADP+ <=> 3-Oxododecanoyl-[acp] + NADPH + H+ (R04964, EC 1.1.1.100). Catalysed by 3-oxoacyl-[acyl-carrier protein] reductase: fabG, RZR91_10970.
Step 19: (3R)-3-Hydroxydodecanoyl-[acyl-carrier protein] <=> trans-Dodec-2-enoyl-[acp]. (3R)-3-Hydroxydodecanoyl-[acyl-carrier protein] <=> trans-Dodec-2-enoyl-[acp] + H2O (R04965, EC 4.2.1.59). Catalysed by 3-hydroxyacyl-[acyl-carrier-protein] dehydratase: fabZ, RZR91_10950.
Step 20: trans-Dodec-2-enoyl-[acp] <=> Dodecanoyl-[acyl-carrier protein]. Dodecanoyl-[acyl-carrier protein] + NAD+ <=> trans-Dodec-2-enoyl-[acp] + NADH + H+ (R04724, EC 1.3.1.9). Catalysed by enoyl-[acyl-carrier protein] reductase I: fabI. Alternatively: Dodecanoyl-[acyl-carrier protein] + NADP+ <=> trans-Dodec-2-enoyl-[acp] + NADPH + H+ (R04725, EC 1.3.1.10). Catalysed by enoyl-[acyl-carrier protein] reductase I: fabI.
Step 21: Dodecanoyl-[acyl-carrier protein] + Malonyl-[acyl-carrier protein] <=> 3-Oxotetradecanoyl-[acp]. Dodecanoyl-[acyl-carrier protein] + Malonyl-[acyl-carrier protein] <=> 3-Oxotetradecanoyl-[acp] + CO2 + Acyl-carrier protein (R04726, EC 2.3.1.179, 2.3.1.41). Catalysed by 3-oxoacyl-[acyl-carrier-protein] synthase I: RZR91_10920, RZR91_10930; 3-oxoacyl-[acyl-carrier-protein] synthase II: RZR91_01680, RZR91_10980.
Step 22: 3-Oxotetradecanoyl-[acp] <=> (3R)-3-Hydroxytetradecanoyl-[acyl-carrier protein]. (3R)-3-Hydroxytetradecanoyl-[acyl-carrier protein] + NADP+ <=> 3-Oxotetradecanoyl-[acp] + NADPH + H+ (R04566, EC 1.1.1.100). Catalysed by 3-oxoacyl-[acyl-carrier protein] reductase: fabG, RZR91_10970.
Step 23: (3R)-3-Hydroxytetradecanoyl-[acyl-carrier protein] <=> trans-Tetradec-2-enoyl-[acp]. (3R)-3-Hydroxytetradecanoyl-[acyl-carrier protein] <=> trans-Tetradec-2-enoyl-[acp] + H2O (R04568, EC 4.2.1.59). Catalysed by 3-hydroxyacyl-[acyl-carrier-protein] dehydratase: fabZ, RZR91_10950.
Step 24: trans-Tetradec-2-enoyl-[acp] <=> Tetradecanoyl-[acp]. Tetradecanoyl-[acp] + NAD+ <=> trans-Tetradec-2-enoyl-[acp] + NADH + H+ (R04966, EC 1.3.1.9). Catalysed by enoyl-[acyl-carrier protein] reductase I: fabI. Alternatively: Tetradecanoyl-[acp] + NADP+ <=> trans-Tetradec-2-enoyl-[acp] + NADPH + H+ (R04967, EC 1.3.1.10). Catalysed by enoyl-[acyl-carrier protein] reductase I: fabI.
Step 25: Tetradecanoyl-[acp] + Malonyl-[acyl-carrier protein] <=> 3-Oxohexadecanoyl-[acp]. Tetradecanoyl-[acp] + Malonyl-[acyl-carrier protein] <=> 3-Oxohexadecanoyl-[acp] + CO2 + Acyl-carrier protein (R04968, EC 2.3.1.179, 2.3.1.41). Catalysed by 3-oxoacyl-[acyl-carrier-protein] synthase I: RZR91_10920, RZR91_10930; 3-oxoacyl-[acyl-carrier-protein] synthase II: RZR91_01680, RZR91_10980.
Step 26: 3-Oxohexadecanoyl-[acp] <=> (3R)-3-Hydroxypalmitoyl-[acyl-carrier protein]. (3R)-3-Hydroxypalmitoyl-[acyl-carrier protein] + NADP+ <=> 3-Oxohexadecanoyl-[acp] + NADPH + H+ (R04543, EC 1.1.1.100). Catalysed by 3-oxoacyl-[acyl-carrier protein] reductase: fabG, RZR91_10970.
Step 27: (3R)-3-Hydroxypalmitoyl-[acyl-carrier protein] <=> trans-Hexadec-2-enoyl-[acp]. (3R)-3-Hydroxypalmitoyl-[acyl-carrier protein] <=> trans-Hexadec-2-enoyl-[acp] + H2O (R04544, EC 4.2.1.59). Catalysed by 3-hydroxyacyl-[acyl-carrier-protein] dehydratase: fabZ, RZR91_10950.
Step 28: trans-Hexadec-2-enoyl-[acp] <=> Hexadecanoyl-[acp]. Hexadecanoyl-[acp] + NAD+ <=> trans-Hexadec-2-enoyl-[acp] + NADH + H+ (R04969, EC 1.3.1.9). Catalysed by enoyl-[acyl-carrier protein] reductase I: fabI. Alternatively: Hexadecanoyl-[acp] + NADP+ <=> trans-Hexadec-2-enoyl-[acp] + NADPH + H+ (R04970, EC 1.3.1.10). Catalysed by enoyl-[acyl-carrier protein] reductase I: fabI.

[Reductive citrate cycle (Arnon-Buchanan cycle) (module M00173, complete in this genome)]
Step 1: Acetyl-CoA <=> Pyruvate. 2 Reduced ferredoxin + Acetyl-CoA + CO2 + 2 H+ <=> 2 Oxidized ferredoxin + Pyruvate + CoA (R01196, EC 1.2.7.11). Catalysed by 2-oxoglutarate/2-oxoacid ferredoxin oxidoreductase subunit alpha: RZR91_07090; 2-oxoglutarate/2-oxoacid ferredoxin oxidoreductase subunit beta: RZR91_07085. Alternatively: Pyruvate + CoA + Oxidized flavodoxin <=> Acetyl-CoA + CO2 + Reduced flavodoxin (R10866, EC 1.2.8.1). Catalysed by pyruvate synthase (flavodoxin) subunit A: RZR91_00585; pyruvate synthase (flavodoxin) subunit B: RZR91_00590; pyruvate synthase (flavodoxin) subunit C: RZR91_00575; pyruvate synthase (flavodoxin) subunit D: RZR91_00580.
Step 2: Pyruvate <=> Phosphoenolpyruvate. ATP + Pyruvate + H2O <=> AMP + Phosphoenolpyruvate + Orthophosphate (R00199, EC 2.7.9.2). Catalysed by pyruvate, water dikinase: ppsA (RZR91_09340).
Step 3: Phosphoenolpyruvate <=> Oxaloacetate. Reaction R00345. No gene is listed for this step.
- Alternative to steps 2-3: Pyruvate <=> Oxaloacetate. ATP + Pyruvate + HCO3- <=> ADP + Orthophosphate + Oxaloacetate (R00344, EC 6.4.1.1). Catalysed by pyruvate carboxylase subunit A: RZR91_08750; pyruvate carboxylase subunit B: RZR91_03065.
Step 4: Oxaloacetate <=> (S)-Malate. (S)-Malate + NAD+ <=> Oxaloacetate + NADH + H+ (R00342, EC 1.1.1.37). Catalysed by malate dehydrogenase: mdh (RZR91_07125).
Step 5: (S)-Malate <=> Fumarate. (S)-Malate <=> Fumarate + H2O (R01082, EC 4.2.1.2). Catalysed by fumarate hydratase subunit alpha: RZR91_07120; fumarate hydratase subunit beta: RZR91_07115.
Step 6: Fumarate <=> Succinate. Quinone + Succinate <=> Hydroquinone + Fumarate (R02164, EC 1.3.5.1). Catalysed by succinate dehydrogenase flavoprotein subunit: sdhA (RZR91_07705); succinate dehydrogenase iron-sulfur subunit: RZR91_07710; succinate dehydrogenase cytochrome b subunit: RZR91_07715. Alternatively: Succinate + NAD+ <=> Fumarate + NADH + H+ (R00402, EC 1.3.1.6). Catalysed by NADH-dependent fumarate reductase subunit A: RZR91_01205.
Step 7: Succinate <=> Succinyl-CoA. ATP + Succinate + CoA <=> ADP + Orthophosphate + Succinyl-CoA (R00405, EC 6.2.1.5). Catalysed by succinyl-CoA synthetase alpha subunit: sucD (RZR91_07105); succinyl-CoA synthetase beta subunit: sucC (RZR91_07110).
Step 8: Succinyl-CoA <=> 2-Oxoglutarate. 2 Reduced ferredoxin + Succinyl-CoA + CO2 + 2 H+ <=> 2 Oxidized ferredoxin + 2-Oxoglutarate + CoA (R01197, EC 1.2.7.11, 1.2.7.3). Catalysed by 2-oxoglutarate/2-oxoacid ferredoxin oxidoreductase subunit alpha: RZR91_07090; 2-oxoglutarate/2-oxoacid ferredoxin oxidoreductase subunit beta: RZR91_07085; 2-oxoglutarate ferredoxin oxidoreductase subunit delta: RZR91_07095; 2-oxoglutarate ferredoxin oxidoreductase subunit gamma: RZR91_07080.
Step 9: 2-Oxoglutarate <=> Isocitrate. Isocitrate + NADP+ <=> 2-Oxoglutarate + CO2 + NADPH + H+ (R00267, EC 1.1.1.42). Catalysed by isocitrate dehydrogenase: RZR91_07130.
Step 10: Isocitrate <=> cis-Aconitate. Isocitrate <=> cis-Aconitate + H2O (R01900, EC 4.2.1.3). Catalysed by aconitate hydratase 2 / 2-methylisocitrate dehydratase: acnB (RZR91_06775).
Step 11: cis-Aconitate <=> Citrate. Citrate <=> cis-Aconitate + H2O (R01325, EC 4.2.1.3). Catalysed by aconitate hydratase 2 / 2-methylisocitrate dehydratase: acnB.
Step 12: Citrate <=> (3S)-Citryl-CoA. Reaction R01322. No gene is listed for this step.
Step 13: (3S)-Citryl-CoA <=> Oxaloacetate + Acetyl-CoA. Reaction R00354. No gene is listed for this step.
- Alternative to steps 12-13: Citrate <=> Acetyl-CoA. ATP + Citrate + CoA <=> ADP + Orthophosphate + Acetyl-CoA + Oxaloacetate (R00352, EC 2.3.3.8). Catalysed by ATP-citrate lyase alpha-subunit: RZR91_09515; ATP-citrate lyase beta-subunit: RZR91_09520.

[Valine/isoleucine biosynthesis, pyruvate => valine / 2-oxobutanoate => isoleucine (module M00019, complete in this genome)]
Step 1: Pyruvate <=> (S)-2-Acetolactate. (S)-2-Acetolactate + CO2 <=> 2 Pyruvate (R00226, EC 2.2.1.6). Catalysed by acetolactate synthase I/II/III large subunit: RZR91_05540; acetolactate synthase I/III small subunit: ilvN (RZR91_05545).
Step 2: (S)-2-Acetolactate <=> 3-Hydroxy-3-methyl-2-oxobutanoic acid (R05071, EC 1.1.1.86). Catalysed by ketol-acid reductoisomerase: ilvC (RZR91_05060).
Step 3: 3-Hydroxy-3-methyl-2-oxobutanoic acid => (R)-2,3-Dihydroxy-3-methylbutanoate. (R)-2,3-Dihydroxy-3-methylbutanoate + NADP+ <=> 3-Hydroxy-3-methyl-2-oxobutanoic acid + NADPH + H+ (R04440, EC 1.1.1.86). Catalysed by ketol-acid reductoisomerase: ilvC.
- Alternative to steps 2-3: (S)-2-Acetolactate => (R)-2,3-Dihydroxy-3-methylbutanoate. (R)-2,3-Dihydroxy-3-methylbutanoate + NADP+ <=> (S)-2-Acetolactate + NADPH + H+ (R04439, EC 1.1.1.86). Catalysed by ketol-acid reductoisomerase: ilvC.
Step 4: (R)-2,3-Dihydroxy-3-methylbutanoate <=> 3-Methyl-2-oxobutanoic acid. (R)-2,3-Dihydroxy-3-methylbutanoate <=> 3-Methyl-2-oxobutanoic acid + H2O (R04441, EC 4.2.1.9). Catalysed by dihydroxy-acid dehydratase: ilvD (RZR91_00695).
Step 5: 3-Methyl-2-oxobutanoic acid <=> L-Valine. L-Valine + 2-Oxoglutarate <=> 3-Methyl-2-oxobutanoic acid + L-Glutamate (R01214, EC 2.6.1.42). Catalysed by branched-chain amino acid aminotransferase: RZR91_11335.
Step 6: New starting compound: 2-Oxobutanoate <=> (S)-2-Aceto-2-hydroxybutanoate. Pyruvate + 2-Oxobutanoate <=> (S)-2-Aceto-2-hydroxybutanoate + CO2 (R08648, EC 2.2.1.6). Catalysed by acetolactate synthase I/II/III large subunit: RZR91_05540; acetolactate synthase I/III small subunit: ilvN.
Step 7: (S)-2-Aceto-2-hydroxybutanoate <=> (R)-3-Hydroxy-3-methyl-2-oxopentanoate (R05069, EC 1.1.1.86). Catalysed by ketol-acid reductoisomerase: ilvC.
Step 8: (R)-3-Hydroxy-3-methyl-2-oxopentanoate => (R)-2,3-Dihydroxy-3-methylpentanoate. (R)-2,3-Dihydroxy-3-methylpentanoate + NADP+ <=> (R)-3-Hydroxy-3-methyl-2-oxopentanoate + NADPH + H+ (R05068, EC 1.1.1.86). Catalysed by ketol-acid reductoisomerase: ilvC.
Step 9: (R)-2,3-Dihydroxy-3-methylpentanoate <=> (S)-3-Methyl-2-oxopentanoic acid. (R)-2,3-Dihydroxy-3-methylpentanoate <=> (S)-3-Methyl-2-oxopentanoic acid + H2O (R05070, EC 4.2.1.9). Catalysed by dihydroxy-acid dehydratase: ilvD.
Step 10: (S)-3-Methyl-2-oxopentanoic acid <=> L-Isoleucine. L-Isoleucine + 2-Oxoglutarate <=> (S)-3-Methyl-2-oxopentanoic acid + L-Glutamate (R02199, EC 2.6.1.42). Catalysed by branched-chain amino acid aminotransferase: RZR91_11335.

[Histidine biosynthesis, PRPP => histidine (module M00026, complete in this genome)]
Step 1: 5-Phospho-alpha-D-ribose 1-diphosphate <=> 1-(5-Phospho-D-ribosyl)-ATP. 1-(5-Phospho-D-ribosyl)-ATP + Diphosphate <=> ATP + 5-Phospho-alpha-D-ribose 1-diphosphate (R01071, EC 2.4.2.17). Catalysed by ATP phosphoribosyltransferase: hisG (RZR91_05020).
Step 2: 1-(5-Phospho-D-ribosyl)-ATP <=> Phosphoribosyl-AMP. 1-(5-Phospho-D-ribosyl)-ATP + H2O <=> Phosphoribosyl-AMP + Diphosphate (R04035, EC 3.6.1.31). Catalysed by phosphoribosyl-AMP cyclohydrolase / phosphoribosyl-ATP pyrophosphohydrolase: hisIE (RZR91_11345).
Step 3: Phosphoribosyl-AMP <=> 5-(5-Phospho-D-ribosylaminoformimino)-1-(5-phosphoribosyl)-imidazole-4-carboxamide. Phosphoribosyl-AMP + H2O <=> 5-(5-Phospho-D-ribosylaminoformimino)-1-(5-phosphoribosyl)-imidazole-4-carboxamide (R04037, EC 3.5.4.19). Catalysed by phosphoribosyl-AMP cyclohydrolase / phosphoribosyl-ATP pyrophosphohydrolase: hisIE.
Step 4: 5-(5-Phospho-D-ribosylaminoformimino)-1-(5-phosphoribosyl)-imidazole-4-carboxamide <=> N-(5'-Phospho-D-1'-ribulosylformimino)-5-amino-1-(5''-phospho-D-ribosyl)-4-imidazolecarboxamide (R04640, EC 5.3.1.16). Catalysed by phosphoribosylformimino-5-aminoimidazole carboxamide ribotide isomerase: hisA (RZR91_03180).
Step 5: N-(5'-Phospho-D-1'-ribulosylformimino)-5-amino-1-(5''-phospho-D-ribosyl)-4-imidazolecarboxamide <=> D-erythro-1-(Imidazol-4-yl)glycerol 3-phosphate. N-(5'-Phospho-D-1'-ribulosylformimino)-5-amino-1-(5''-phospho-D-ribosyl)-4-imidazolecarboxamide + L-Glutamine <=> D-erythro-1-(Imidazol-4-yl)glycerol 3-phosphate + 1-(5'-Phosphoribosyl)-5-amino-4-imidazolecarboxamide + L-Glutamate (R04558, EC 4.3.2.10). Catalysed by imidazole glycerol-phosphate synthase subunit HisF: hisF (RZR91_12775); imidazole glycerol-phosphate synthase subunit HisH: hisH (RZR91_03175).
Step 6: D-erythro-1-(Imidazol-4-yl)glycerol 3-phosphate <=> 3-(Imidazol-4-yl)-2-oxopropyl phosphate. D-erythro-1-(Imidazol-4-yl)glycerol 3-phosphate <=> 3-(Imidazol-4-yl)-2-oxopropyl phosphate + H2O (R03457, EC 4.2.1.19). Catalysed by imidazoleglycerol-phosphate dehydratase: hisB (RZR91_09200).
Step 7: 3-(Imidazol-4-yl)-2-oxopropyl phosphate <=> L-Histidinol phosphate. L-Histidinol phosphate + 2-Oxoglutarate <=> 3-(Imidazol-4-yl)-2-oxopropyl phosphate + L-Glutamate (R03243, EC 2.6.1.9). Catalysed by histidinol-phosphate aminotransferase: hisC (RZR91_02160).
Step 8: L-Histidinol phosphate <=> L-Histidinol. L-Histidinol phosphate + H2O <=> L-Histidinol + Orthophosphate (R03013, EC 3.1.3.15). Catalysed by histidinol-phosphatase (PHP family): RZR91_10600.
Step 9: L-Histidinol <=> L-Histidinal. L-Histidinol + NAD+ <=> L-Histidinal + NADH + H+ (R03012, EC 1.1.1.23). Catalysed by histidinol dehydrogenase: hisD (RZR91_09960).
Step 10: L-Histidinal <=> L-Histidine. L-Histidinal + H2O + NAD+ <=> L-Histidine + NADH + H+ (R01163, EC 1.1.1.23). Catalysed by histidinol dehydrogenase: hisD.

[Lysine biosynthesis, succinyl-DAP pathway, aspartate => lysine (module M00016, complete in this genome)]
Step 1: L-Aspartate <=> 4-Phospho-L-aspartate. ATP + L-Aspartate <=> ADP + 4-Phospho-L-aspartate (R00480, EC 2.7.2.4). Catalysed by aspartate kinase: RZR91_05120.
Step 2: 4-Phospho-L-aspartate <=> L-Aspartate 4-semialdehyde. L-Aspartate 4-semialdehyde + Orthophosphate + NADP+ <=> 4-Phospho-L-aspartate + NADPH + H+ (R02291, EC 1.2.1.11). Catalysed by aspartate-semialdehyde dehydrogenase: RZR91_02535.
Step 3: L-Aspartate 4-semialdehyde <=> (2S,4S)-4-Hydroxy-2,3,4,5-tetrahydrodipicolinate. L-Aspartate 4-semialdehyde + Pyruvate <=> (2S,4S)-4-Hydroxy-2,3,4,5-tetrahydrodipicolinate + H2O (R10147, EC 4.3.3.7). Catalysed by 4-hydroxy-tetrahydrodipicolinate synthase: dapA (RZR91_07605).
Step 4: (2S,4S)-4-Hydroxy-2,3,4,5-tetrahydrodipicolinate <=> 2,3,4,5-Tetrahydrodipicolinate. 2,3,4,5-Tetrahydrodipicolinate + NAD+ + H2O <=> (2S,4S)-4-Hydroxy-2,3,4,5-tetrahydrodipicolinate + NADH + H+ (R04198, EC 1.17.1.8). Catalysed by 4-hydroxy-tetrahydrodipicolinate reductase: dapB (RZR91_11370). Alternatively: 2,3,4,5-Tetrahydrodipicolinate + NADP+ + H2O <=> (2S,4S)-4-Hydroxy-2,3,4,5-tetrahydrodipicolinate + NADPH + H+ (R04199, EC 1.17.1.8). Catalysed by 4-hydroxy-tetrahydrodipicolinate reductase: dapB.
Step 5: 2,3,4,5-Tetrahydrodipicolinate <=> N-Succinyl-2-L-amino-6-oxoheptanedioate. Succinyl-CoA + 2,3,4,5-Tetrahydrodipicolinate + H2O <=> CoA + N-Succinyl-2-L-amino-6-oxoheptanedioate (R04365, EC 2.3.1.117). Catalysed by 2,3,4,5-tetrahydropyridine-2,6-dicarboxylate N-succinyltransferase: RZR91_05970.
Step 6: N-Succinyl-2-L-amino-6-oxoheptanedioate <=> N-Succinyl-LL-2,6-diaminoheptanedioate. N-Succinyl-LL-2,6-diaminoheptanedioate + 2-Oxoglutarate <=> N-Succinyl-2-L-amino-6-oxoheptanedioate + L-Glutamate (R04475, EC 2.6.1.17). Catalysed by acetylornithine/N-succinyldiaminopimelate aminotransferase: RZR91_07045.
Step 7: N-Succinyl-LL-2,6-diaminoheptanedioate <=> LL-2,6-Diaminoheptanedioate. N-Succinyl-LL-2,6-diaminoheptanedioate + H2O <=> Succinate + LL-2,6-Diaminoheptanedioate (R02734, EC 3.5.1.18). Catalysed by succinyl-diaminopimelate desuccinylase: dapE (RZR91_04430).
Step 8: LL-2,6-Diaminoheptanedioate <=> meso-2,6-Diaminoheptanedioate (R02735, EC 5.1.1.7). Catalysed by diaminopimelate epimerase: dapF (RZR91_12390).
Step 9: meso-2,6-Diaminoheptanedioate <=> L-Lysine. meso-2,6-Diaminoheptanedioate <=> L-Lysine + CO2 (R00451, EC 4.1.1.20). Catalysed by diaminopimelate decarboxylase: lysA (RZR91_02145).

[Heme biosynthesis, plants and bacteria, glutamate => heme (module M00121, complete in this genome)]
Step 1: L-Glutamate <=> L-Glutamyl-tRNA(Glu). tRNA(Glu) + L-Glutamate + ATP <=> L-Glutamyl-tRNA(Glu) + Diphosphate + AMP (R05578, EC 6.1.1.17). Catalysed by glutamyl-tRNA synthetase: gltX (RZR91_09075), gltX (RZR91_12720).
Step 2: L-Glutamyl-tRNA(Glu) <=> (S)-4-Amino-5-oxopentanoate. L-Glutamyl-tRNA(Glu) + NADPH + H+ <=> (S)-4-Amino-5-oxopentanoate + tRNA(Glu) + NADP+ (R04109, EC 1.2.1.70). Catalysed by glutamyl-tRNA reductase: hemA (RZR91_06200).
Step 3: (S)-4-Amino-5-oxopentanoate <=> 5-Aminolevulinate. 5-Aminolevulinate <=> (S)-4-Amino-5-oxopentanoate (R02272, EC 5.4.3.8). Catalysed by glutamate-1-semialdehyde 2,1-aminomutase: hemL (RZR91_08970).
Step 4: 5-Aminolevulinate <=> Porphobilinogen. 2 5-Aminolevulinate <=> Porphobilinogen + 2 H2O (R00036, EC 4.2.1.24). Catalysed by porphobilinogen synthase: hemB (RZR91_10330).
Step 5: Porphobilinogen <=> Hydroxymethylbilane. 4 Porphobilinogen + H2O <=> Hydroxymethylbilane + 4 Ammonia (R00084, EC 2.5.1.61). Catalysed by hydroxymethylbilane synthase: hemC (RZR91_06220).
Step 6: Hydroxymethylbilane <=> Uroporphyrinogen III. Hydroxymethylbilane <=> Uroporphyrinogen III + H2O (R03165, EC 4.2.1.75). Catalysed by uroporphyrinogen-III synthase: RZR91_03380.
Step 7: Uroporphyrinogen III <=> Coproporphyrinogen III. Uroporphyrinogen III <=> Coproporphyrinogen III + 4 CO2 (R03197, EC 4.1.1.37). Catalysed by uroporphyrinogen decarboxylase: hemE (RZR91_02525).
Step 8: Coproporphyrinogen III <=> Protoporphyrinogen IX. Coproporphyrinogen III + 2 S-Adenosyl-L-methionine <=> Protoporphyrinogen IX + 2 CO2 + 2 L-Methionine + 2 5'-Deoxyadenosine (R06895, EC 1.3.98.3). Catalysed by oxygen-independent coproporphyrinogen III oxidase: hemN (RZR91_10280).
Step 9: Protoporphyrinogen IX <=> Protoporphyrin. Protoporphyrinogen IX + 3 Acceptor <=> Protoporphyrin + 3 Reduced acceptor (R12605, EC 1.3.99.-). Catalysed by protoporphyrinogen IX oxidase: hemJ (RZR91_12320).
Step 10: Protoporphyrin <=> Heme. Protoporphyrin + Fe2+ <=> Heme + 2 H+ (R00310, EC 4.98.1.1). Catalysed by protoporphyrin/coproporphyrin ferrochelatase: hemH (RZR91_06470).

[Deoxyribonucleotide biosynthesis, ADP/GDP/CDP/UDP => dATP/dGTP/dCTP/dUTP (module M00053, complete in this genome)]
Step 1: ADP <=> dADP. dADP + Thioredoxin disulfide + H2O <=> Thioredoxin + ADP (R02017, EC 1.17.4.1). Catalysed by ribonucleoside-diphosphate reductase alpha chain: RZR91_12800; ribonucleoside-diphosphate reductase beta chain: RZR91_12805.
Step 2: dADP <=> dATP. ATP + dADP <=> ADP + dATP (R01137, EC 2.7.4.6). Catalysed by nucleoside-diphosphate kinase: ndk (RZR91_02200).
Step 3: New starting compound: GDP <=> dGDP. dGDP + Thioredoxin disulfide + H2O <=> GDP + Thioredoxin (R02019, EC 1.17.4.1). Catalysed by ribonucleoside-diphosphate reductase alpha chain: RZR91_12800; ribonucleoside-diphosphate reductase beta chain: RZR91_12805.
Step 4: dGDP <=> dGTP. ATP + dGDP <=> ADP + dGTP (R01857, EC 2.7.4.6). Catalysed by nucleoside-diphosphate kinase: ndk.
Step 5: New starting compound: CDP <=> dCDP. dCDP + Thioredoxin disulfide + H2O <=> Thioredoxin + CDP (R02024, EC 1.17.4.1). Catalysed by ribonucleoside-diphosphate reductase alpha chain: RZR91_12800; ribonucleoside-diphosphate reductase beta chain: RZR91_12805.
Step 6: dCDP <=> dCTP. ATP + dCDP <=> ADP + dCTP (R02326, EC 2.7.4.6). Catalysed by nucleoside-diphosphate kinase: ndk.
Step 7: New starting compound: UDP <=> dUDP. dUDP + Thioredoxin disulfide + H2O <=> Thioredoxin + UDP (R02018, EC 1.17.4.1). Catalysed by ribonucleoside-diphosphate reductase alpha chain: RZR91_12800; ribonucleoside-diphosphate reductase beta chain: RZR91_12805.
Step 8: dUDP <=> dUTP. ATP + dUDP <=> ADP + dUTP (R02331, EC 2.7.4.6). Catalysed by nucleoside-diphosphate kinase: ndk.

[Gluconeogenesis, oxaloacetate => fructose-6P (module M00003, complete in this genome)]
Step 1: Oxaloacetate <=> Phosphoenolpyruvate. ATP + Oxaloacetate <=> ADP + Phosphoenolpyruvate + CO2 (R00341, EC 4.1.1.49). Catalysed by phosphoenolpyruvate carboxykinase (ATP): pckA (RZR91_03815).
Step 2: Phosphoenolpyruvate <=> 2-Phospho-D-glycerate. 2-Phospho-D-glycerate <=> Phosphoenolpyruvate + H2O (R00658, EC 4.2.1.11). Catalysed by enolase 1/2/3: eno (RZR91_00435).
Step 3: 2-Phospho-D-glycerate <=> 3-Phospho-D-glycerate (R01518, EC 5.4.2.12). Catalysed by 2,3-bisphosphoglycerate-independent phosphoglycerate mutase: gpmI (RZR91_01665).
Step 4: 3-Phospho-D-glycerate <=> 3-Phospho-D-glyceroyl phosphate. ATP + 3-Phospho-D-glycerate <=> ADP + 3-Phospho-D-glyceroyl phosphate (R01512, EC 2.7.2.3). Catalysed by phosphoglycerate kinase: RZR91_11185.
Step 5: 3-Phospho-D-glyceroyl phosphate <=> D-Glyceraldehyde 3-phosphate. D-Glyceraldehyde 3-phosphate + Orthophosphate + NAD+ <=> 3-Phospho-D-glyceroyl phosphate + NADH + H+ (R01061, EC 1.2.1.12). Catalysed by glyceraldehyde 3-phosphate dehydrogenase (phosphorylating): gap (RZR91_09355), gap (RZR91_11190).
Step 6: D-Glyceraldehyde 3-phosphate <=> Glycerone phosphate (R01015, EC 5.3.1.1). Catalysed by triosephosphate isomerase (TIM): RZR91_11180.
Step 7: Glycerone phosphate + D-Glyceraldehyde 3-phosphate <=> D-Fructose 1,6-bisphosphate. D-Fructose 1,6-bisphosphate <=> Glycerone phosphate + D-Glyceraldehyde 3-phosphate (R01068, EC 4.1.2.13). Catalysed by fructose-bisphosphate aldolase, class II: fbaA (RZR91_03050).
Step 8: D-Fructose 1,6-bisphosphate <=> D-Fructose 6-phosphate. D-Fructose 1,6-bisphosphate + H2O <=> D-Fructose 6-phosphate + Orthophosphate (R00762, EC 3.1.3.11). Catalysed by fructose-1,6-bisphosphatase I: RZR91_09100.

[PreQ1 biosynthesis, GTP => 7-Aminomethyl-7-deazaguanine (module M00988, complete in this genome)]
Step 1: GTP <=> Formamidopyrimidine nucleoside triphosphate. GTP + H2O <=> Formamidopyrimidine nucleoside triphosphate (R00428, EC 3.5.4.16). Catalysed by GTP cyclohydrolase IA: folE (RZR91_12230); GTP cyclohydrolase I: RZR91_10545.
Step 2: Formamidopyrimidine nucleoside triphosphate <=> 2,5-Diaminopyrimidine nucleoside triphosphate. Formamidopyrimidine nucleoside triphosphate + H2O <=> 2,5-Diaminopyrimidine nucleoside triphosphate + Formate (R05046, EC 3.5.4.16). Catalysed by GTP cyclohydrolase IA: folE; GTP cyclohydrolase I: RZR91_10545.
Step 3: 2,5-Diaminopyrimidine nucleoside triphosphate <=> 2,5-Diamino-6-(5'-triphosphoryl-3',4'-trihydroxy-2'-oxopentyl)-amino-4-oxopyrimidine (R05048, EC 3.5.4.16). Catalysed by GTP cyclohydrolase IA: folE; GTP cyclohydrolase I: RZR91_10545.
Step 4: 2,5-Diamino-6-(5'-triphosphoryl-3',4'-trihydroxy-2'-oxopentyl)-amino-4-oxopyrimidine <=> 7,8-Dihydroneopterin 3'-triphosphate. 7,8-Dihydroneopterin 3'-triphosphate + H2O <=> 2,5-Diamino-6-(5'-triphosphoryl-3',4'-trihydroxy-2'-oxopentyl)-amino-4-oxopyrimidine (R04639, EC 3.5.4.16). Catalysed by GTP cyclohydrolase IA: folE; GTP cyclohydrolase I: RZR91_10545.
Step 5: 7,8-Dihydroneopterin 3'-triphosphate <=> 6-Carboxy-5,6,7,8-tetrahydropterin. 7,8-Dihydroneopterin 3'-triphosphate + H2O <=> 6-Carboxy-5,6,7,8-tetrahydropterin + Acetaldehyde + Triphosphate (R09959, EC 4.1.2.50). Catalysed by 6-pyruvoyltetrahydropterin/6-carboxytetrahydropterin synthase: RZR91_11540.
Step 6: 6-Carboxy-5,6,7,8-tetrahydropterin <=> 7-Carboxy-7-carbaguanine. 6-Carboxy-5,6,7,8-tetrahydropterin <=> 7-Carboxy-7-carbaguanine + Ammonia (R10002, EC 4.3.99.3). Catalysed by 7-carboxy-7-deazaguanine synthase: RZR91_11545.
Step 7: 7-Carboxy-7-carbaguanine <=> 7-Cyano-7-carbaguanine. 2 ATP + Ammonia + 7-Carboxy-7-carbaguanine <=> 2 AMP + 2 Diphosphate + 7-Cyano-7-carbaguanine (R09978, EC 6.3.4.20). Catalysed by 7-cyano-7-deazaguanine synthase: queC (RZR91_09150).
Step 8: 7-Cyano-7-carbaguanine <=> 7-Aminomethyl-7-carbaguanine. 7-Aminomethyl-7-carbaguanine + 2 NADP+ <=> 7-Cyano-7-carbaguanine + 2 NADPH + 2 H+ (R07605, EC 1.7.1.13). Catalysed by 7-cyano-7-deazaguanine reductase: queF (RZR91_00020).

[Shikimate pathway, phosphoenolpyruvate + erythrose-4P => chorismate (module M00022, complete in this genome)]
Step 1: Phosphoenolpyruvate + D-Erythrose 4-phosphate <=> 2-Dehydro-3-deoxy-D-arabino-heptonate 7-phosphate. Phosphoenolpyruvate + D-Erythrose 4-phosphate + H2O <=> 2-Dehydro-3-deoxy-D-arabino-heptonate 7-phosphate + Orthophosphate (R01826, EC 2.5.1.54). Catalysed by 3-deoxy-7-phosphoheptulonate synthase: RZR91_04985.
Step 2: 2-Dehydro-3-deoxy-D-arabino-heptonate 7-phosphate <=> 3-Dehydroquinate. 2-Dehydro-3-deoxy-D-arabino-heptonate 7-phosphate <=> 3-Dehydroquinate + Orthophosphate (R03083, EC 4.2.3.4). Catalysed by 3-dehydroquinate synthase: aroB (RZR91_08515).
Step 3: 3-Dehydroquinate <=> 3-Dehydroshikimate. 3-Dehydroquinate <=> 3-Dehydroshikimate + H2O (R03084, EC 4.2.1.10). Catalysed by 3-dehydroquinate dehydratase II: aroQ (RZR91_02450).
Step 4: 3-Dehydroshikimate <=> Shikimate. Shikimate + NADP+ <=> 3-Dehydroshikimate + NADPH + H+ (R02413, EC 1.1.1.25). Catalysed by shikimate dehydrogenase: RZR91_04940.
Step 5: Shikimate <=> Shikimate 3-phosphate. ATP + Shikimate <=> ADP + Shikimate 3-phosphate (R02412, EC 2.7.1.71). Catalysed by shikimate kinase: RZR91_00420, RZR91_09395.
Step 6: Shikimate 3-phosphate <=> 5-O-(1-Carboxyvinyl)-3-phosphoshikimate. Phosphoenolpyruvate + Shikimate 3-phosphate <=> Orthophosphate + 5-O-(1-Carboxyvinyl)-3-phosphoshikimate (R03460, EC 2.5.1.19). Catalysed by 3-phosphoshikimate 1-carboxyvinyltransferase: aroA (RZR91_09455).
Step 7: 5-O-(1-Carboxyvinyl)-3-phosphoshikimate <=> Chorismate. 5-O-(1-Carboxyvinyl)-3-phosphoshikimate <=> Chorismate + Orthophosphate (R01714, EC 4.2.3.5). Catalysed by chorismate synthase: aroC (RZR91_00060).

[UDP-MurNAc biosynthesis, Fru-6P => UDP-MurNAc (module M00995, complete in this genome)]
Step 1: D-Fructose 6-phosphate <=> D-Glucosamine 6-phosphate. L-Glutamine + D-Fructose 6-phosphate <=> L-Glutamate + D-Glucosamine 6-phosphate (R00768, EC 2.6.1.16). Catalysed by glutamine---fructose-6-phosphate transaminase (isomerizing): glmS (RZR91_06430).
Step 2: D-Glucosamine 6-phosphate <=> alpha-D-Glucosamine 1-phosphate. alpha-D-Glucosamine 1-phosphate <=> D-Glucosamine 6-phosphate (R02060, EC 5.4.2.10). Catalysed by phosphoglucosamine mutase: glmM (RZR91_12370).
Step 3: alpha-D-Glucosamine 1-phosphate <=> N-Acetyl-alpha-D-glucosamine 1-phosphate. Acetyl-CoA + alpha-D-Glucosamine 1-phosphate <=> CoA + N-Acetyl-alpha-D-glucosamine 1-phosphate (R05332, EC 2.3.1.157). Catalysed by bifunctional UDP-N-acetylglucosamine pyrophosphorylase / glucosamine-1-phosphate N-acetyltransferase: glmU (RZR91_05480).
Step 4: N-Acetyl-alpha-D-glucosamine 1-phosphate <=> UDP-N-acetyl-alpha-D-glucosamine. UTP + N-Acetyl-alpha-D-glucosamine 1-phosphate <=> Diphosphate + UDP-N-acetyl-alpha-D-glucosamine (R00416, EC 2.7.7.23). Catalysed by bifunctional UDP-N-acetylglucosamine pyrophosphorylase / glucosamine-1-phosphate N-acetyltransferase: glmU.
Step 5: UDP-N-acetyl-alpha-D-glucosamine <=> UDP-N-acetyl-3-(1-carboxyvinyl)-D-glucosamine. Phosphoenolpyruvate + UDP-N-acetyl-alpha-D-glucosamine <=> UDP-N-acetyl-3-(1-carboxyvinyl)-D-glucosamine + Orthophosphate (R00660, EC 2.5.1.7). Catalysed by UDP-N-acetylglucosamine 1-carboxyvinyltransferase: murA (RZR91_06555).
Step 6: UDP-N-acetyl-3-(1-carboxyvinyl)-D-glucosamine <=> UDP-N-acetylmuramate. UDP-N-acetylmuramate + NAD+ <=> UDP-N-acetyl-3-(1-carboxyvinyl)-D-glucosamine + NADH + H+ (R03191, EC 1.3.1.98). Catalysed by UDP-N-acetylmuramate dehydrogenase: RZR91_00455. Alternatively: UDP-N-acetylmuramate + NADP+ <=> UDP-N-acetyl-3-(1-carboxyvinyl)-D-glucosamine + NADPH + H+ (R03192, EC 1.3.1.98). Catalysed by UDP-N-acetylmuramate dehydrogenase: RZR91_00455.
